Fatty acid synthesis in Limosilactobacillus reuteri CF48-3A
Subsystem of Lactobacillus_reuteri_CF48_3A_ (opencobra/cobratoolbox), a genome-scale metabolic model of Limosilactobacillus reuteri CF48-3A. It holds 115 reactions and 8 genes.

reaction | equation | compartment | EC | gene rule | PMID
3OAS2M3: 2-methylpropionyl-ACPmalonyl-[acyl-carrier-protein] C-acyltransferase (decarboxylating) | 2-methylpropionyl-ACP,isobutyryl-ACP + proton + Malonyl-[acyl-carrier protein] => 4-methyl-3-oxo-pentanoyl-ACP + acyl carrier protein + carbon dioxide | cytosol | - | 525341.3.peg.1443 and 525341.3.peg.1447 | -
3OAR4M5: 4-methyl-3-oxo-pentanoyl-ACPNADP+ oxidoreductase | 4-methyl-3-oxo-pentanoyl-ACP + proton + Nicotinamide adenine dinucleotide phosphate - reduced <=> 4-methyl-3-hydroxy-pentanoyl-ACP + Nicotinamide adenine dinucleotide phosphate | cytosol | - | 525341.3.peg.141 and 525341.3.peg.1444 | -
3HAD4M5: 4-methyl-3-hydroxy-pentanoyl-ACP hydro-lyase | 4-methyl-3-hydroxy-pentanoyl-ACP => 4-methyl-trans-pent-2-enoyl-ACP + Water | cytosol | - | 525341.3.peg.1441 or 525341.3.peg.1449 | -
EAR4M5x: 4-methyl-trans-pent-2-enoyl-ACPNAD+ oxidoreductase (A-specific) | 4-methyl-trans-pent-2-enoyl-ACP + proton + Nicotinamide adenine dinucleotide - reduced => 4-methyl-pentanoyl-ACP + Nicotinamide adenine dinucleotide | cytosol | - | 525341.3.peg.1437 | -
3OAS4M5: 4-methyl-pentanoyl-ACPmalonyl-[acyl-carrier-protein] C-acyltransferase (decarboxylating) | 4-methyl-pentanoyl-ACP + proton + Malonyl-[acyl-carrier protein] => 6-methyl-3-oxo-heptanoyl-ACP + acyl carrier protein + carbon dioxide | cytosol | - | 525341.3.peg.1443 and 525341.3.peg.1447 | -
3OAR6M7: 6-methyl-3-oxo-heptanoyl-ACPNADP+ oxidoreductase | 6-methyl-3-oxo-heptanoyl-ACP + proton + Nicotinamide adenine dinucleotide phosphate - reduced <=> 6-methyl-3-hydroxy-heptanoyl-ACP + Nicotinamide adenine dinucleotide phosphate | cytosol | - | 525341.3.peg.141 and 525341.3.peg.1444 | -
3HAD6M7: 6-methyl-3-hydroxy-heptanoyl-ACP hydro-lyase | 6-methyl-3-hydroxy-heptanoyl-ACP => 6-methyl-trans-hept-2-enoyl-ACP + Water | cytosol | - | 525341.3.peg.1441 or 525341.3.peg.1449 | -
EAR6M7x: 6-methyl-trans-hept-2-enoyl-ACPNAD+ oxidoreductase (A-specific) | 6-methyl-trans-hept-2-enoyl-ACP + proton + Nicotinamide adenine dinucleotide - reduced => 6-methyl-heptanoyl-ACP + Nicotinamide adenine dinucleotide | cytosol | - | 525341.3.peg.1437 | -
3OAS6M7: 6-methyl-heptanoyl-ACPmalonyl-[acyl-carrier-protein] C-acyltransferase (decarboxylating) | 6-methyl-heptanoyl-ACP + proton + Malonyl-[acyl-carrier protein] => 8-methyl-3-oxo-nonanoyl-ACP + acyl carrier protein + carbon dioxide | cytosol | - | 525341.3.peg.1443 and 525341.3.peg.1447 | -
3OAR8M9: 8-methyl-3-oxo-nonanoyl-ACPNADP+ oxidoreductase | 8-methyl-3-oxo-nonanoyl-ACP + proton + Nicotinamide adenine dinucleotide phosphate - reduced <=> 8-methyl-3-hydroxy-nonanoyl-ACP + Nicotinamide adenine dinucleotide phosphate | cytosol | - | 525341.3.peg.141 and 525341.3.peg.1444 | -
3HAD8M9: 8-methyl-3-hydroxy-nonanoyl-ACP hydro-lyase | 8-methyl-3-hydroxy-nonanoyl-ACP => 8-methyl-trans-non-2-enoyl-ACP + Water | cytosol | - | 525341.3.peg.1441 or 525341.3.peg.1449 | -
EAR8M9x: 8-methyl-trans-non-2-enoyl-ACPNAD+ oxidoreductase (A-specific) | 8-methyl-trans-non-2-enoyl-ACP + proton + Nicotinamide adenine dinucleotide - reduced => 8-methyl-nonanoyl-ACP + Nicotinamide adenine dinucleotide | cytosol | - | 525341.3.peg.1437 | -
3OAS8M9: 8-methyl-nonanoyl-ACPmalonyl-[acyl-carrier-protein] C-acyltransferase (decarboxylating) | 8-methyl-nonanoyl-ACP + proton + Malonyl-[acyl-carrier protein] => 10-methyl-3-oxo-undecanoyl-ACP + acyl carrier protein + carbon dioxide | cytosol | - | 525341.3.peg.1443 and 525341.3.peg.1447 | -
3OAR10M11: 10-methyl-3-oxo-undecanoyl-ACPNADP+ oxidoreductase | 10-methyl-3-oxo-undecanoyl-ACP + proton + Nicotinamide adenine dinucleotide phosphate - reduced <=> 10-methyl-3-hydroxy-undecanoyl-ACP + Nicotinamide adenine dinucleotide phosphate | cytosol | - | 525341.3.peg.141 and 525341.3.peg.1444 | -
3HAD10M11: 10-methyl-3-hydroxy-undecanoyl-ACP hydro-lyase | 10-methyl-3-hydroxy-undecanoyl-ACP => 10-methyl-trans-undec-2-enoyl-ACP + Water | cytosol | - | 525341.3.peg.1441 or 525341.3.peg.1449 | -
EAR10M11x: 10-methyl-trans-undec-2-enoyl-ACPNAD+ oxidoreductase (A-specific) | 10-methyl-trans-undec-2-enoyl-ACP + proton + Nicotinamide adenine dinucleotide - reduced => 10-methyl-undecanoyl-ACP + Nicotinamide adenine dinucleotide | cytosol | - | 525341.3.peg.1437 | -
3OAS10M11: 10-methyl-undecanoyl-ACPmalonyl-[acyl-carrier-protein] C-acyltransferase (decarboxylating) | 10-methyl-undecanoyl-ACP + proton + Malonyl-[acyl-carrier protein] => 12-methyl-3-oxo-tridecanoyl-ACP + acyl carrier protein + carbon dioxide | cytosol | - | 525341.3.peg.1443 and 525341.3.peg.1447 | -
3OAR12M13: 12-methyl-3-oxo-tridecanoyl-ACPNADP+ oxidoreductase | 12-methyl-3-oxo-tridecanoyl-ACP + proton + Nicotinamide adenine dinucleotide phosphate - reduced <=> 12-methyl-3-hydroxy-tridecanoyl-ACP + Nicotinamide adenine dinucleotide phosphate | cytosol | - | 525341.3.peg.141 and 525341.3.peg.1444 | -
3HAD12M13: 12-methyl-3-hydroxy-tridecanoyl-ACP hydro-lyase | 12-methyl-3-hydroxy-tridecanoyl-ACP => 12-methyl-trans-tridec-2-enoyl-ACP + Water | cytosol | - | 525341.3.peg.1441 or 525341.3.peg.1449 | -
EAR12M13x: 12-methyl-trans-tridec-2-enoyl-ACPNAD+ oxidoreductase (A-specific) | 12-methyl-trans-tridec-2-enoyl-ACP + proton + Nicotinamide adenine dinucleotide - reduced => 12-methyl-tridecanoyl-ACP + Nicotinamide adenine dinucleotide | cytosol | - | 525341.3.peg.1437 | -
3OAS12M13: 12-methyl-tridecanoyl-ACPmalonyl-[acyl-carrier-protein] C-acyltransferase (decarboxylating) | 12-methyl-tridecanoyl-ACP + proton + Malonyl-[acyl-carrier protein] => 14-methyl-3-oxo-pentadecanoyl-ACP + acyl carrier protein + carbon dioxide | cytosol | - | 525341.3.peg.1443 and 525341.3.peg.1447 | -
3OAR14M15: 14-methyl-3-oxo-pentadecanoyl-ACPNADP+ oxidoreductase | 14-methyl-3-oxo-pentadecanoyl-ACP + proton + Nicotinamide adenine dinucleotide phosphate - reduced <=> 14-methyl-3-hydroxy-pentadecanoyl-ACP + Nicotinamide adenine dinucleotide phosphate | cytosol | - | 525341.3.peg.141 and 525341.3.peg.1444 | -
3HAD14M15: 14-methyl-3-hydroxy-pentadecanoyl-ACP hydro-lyase | 14-methyl-3-hydroxy-pentadecanoyl-ACP => 14-methyl-trans-pentadec-2-enoyl-ACP + Water | cytosol | - | 525341.3.peg.1441 or 525341.3.peg.1449 | -
EAR14M15x: 14-methyl-trans-pentadec-2-enoyl-ACPNAD+ oxidoreductase (A-specific) | 14-methyl-trans-pentadec-2-enoyl-ACP + proton + Nicotinamide adenine dinucleotide - reduced => 14-methyl-pentadecanoyl-ACP + Nicotinamide adenine dinucleotide | cytosol | - | 525341.3.peg.1437 | -
AACPS7: acyl-[acyl-carrier-protein] synthetase  (n-C12:0) | acyl carrier protein + ATP + laurate => AMP + Dodecanoyl-ACP (n-C12:0ACP) + Diphosphate | cytosol | 6.2.1. | - | -
3OAS140: 3-oxoacyl-[acyl-carrier-protein] synthase (n-C14:0) | Dodecanoyl-ACP (n-C12:0ACP) + proton + Malonyl-[acyl-carrier protein] => 3-Oxotetradecanoyl-[acyl-carrier protein] + acyl carrier protein + carbon dioxide | cytosol | 2.3.1.86 | 525341.3.peg.1443 and 525341.3.peg.1447 | -
3OAR140: 3-oxoacyl-[acyl-carrier-protein] reductase (n-C14:0) | 3-Oxotetradecanoyl-[acyl-carrier protein] + proton + Nicotinamide adenine dinucleotide phosphate - reduced <=> (R)-3-Hydroxytetradecanoyl-[acyl-carrier protein] + Nicotinamide adenine dinucleotide phosphate | cytosol | 1.1.1.100, 2.3.1.-, 2.3.1.85 | 525341.3.peg.141 and 525341.3.peg.1444 | -
3HAD140: 3-hydroxyacyl-[acyl-carrier-protein] dehydratase (n-C14:0) | (R)-3-Hydroxytetradecanoyl-[acyl-carrier protein] => Water + trans-Tetradec-2-enoyl-[acyl-carrier protein] | cytosol | 2.3.1.-, 2.3.1.85, 2.3.1.86 | 525341.3.peg.1441 or 525341.3.peg.1449 | -
EAR140x: enoyl-[acyl-carrier-protein] reductase (NADH) (n-C14:0) | proton + Nicotinamide adenine dinucleotide - reduced + trans-Tetradec-2-enoyl-[acyl-carrier protein] => Myristoyl-ACP (n-C14:0ACP) + Nicotinamide adenine dinucleotide | cytosol | 2.3.1.- | 525341.3.peg.1437 | -
3OAS160: 3-oxoacyl-[acyl-carrier-protein] synthase (n-C16:0) | proton + Malonyl-[acyl-carrier protein] + Myristoyl-ACP (n-C14:0ACP) => 3-Oxohexadecanoyl-[acyl-carrier protein] + acyl carrier protein + carbon dioxide | cytosol | 2.3.1.86 | 525341.3.peg.1443 and 525341.3.peg.1447 | -
3OAR160: 3-oxoacyl-[acyl-carrier-protein] reductase (n-C16:0) | 3-Oxohexadecanoyl-[acyl-carrier protein] + proton + Nicotinamide adenine dinucleotide phosphate - reduced <=> R-3-hydroxypalmitoyl-[acyl-carrier protein] + Nicotinamide adenine dinucleotide phosphate | cytosol | 1.1.1.100, 2.3.1.-, 2.3.1.85 | 525341.3.peg.141 and 525341.3.peg.1444 | -
3HAD160: 3-hydroxyacyl-[acyl-carrier-protein] dehydratase (n-C16:0) | R-3-hydroxypalmitoyl-[acyl-carrier protein] => Water + trans-Hexadec-2-enoyl-[acyl-carrier protein] | cytosol | 2.3.1.-, 2.3.1.85, 2.3.1.86 | 525341.3.peg.1441 or 525341.3.peg.1449 | -
EAR160x: enoyl-[acyl-carrier-protein] reductase (NADH) (n-C16:0) | proton + Nicotinamide adenine dinucleotide - reduced + trans-Hexadec-2-enoyl-[acyl-carrier protein] => Nicotinamide adenine dinucleotide + Palmitoyl-ACP (n-C16:0ACP) | cytosol | 1.3.1.9 | 525341.3.peg.1437 | -
3OAS180: 3-oxoacyl-[acyl-carrier-protein] synthase (n-C18:0) | proton + Malonyl-[acyl-carrier protein] + Palmitoyl-ACP (n-C16:0ACP) => 3-Oxooctadecanoyl-[acyl-carrier protein] + acyl carrier protein + carbon dioxide | cytosol | 2.3.1.41 | 525341.3.peg.1443 and 525341.3.peg.1447 | -
3OAR180: 3-oxoacyl-[acyl-carrier-protein] reductase (n-C18:0) | 3-Oxooctadecanoyl-[acyl-carrier protein] + proton + Nicotinamide adenine dinucleotide phosphate - reduced <=> (R)-3-Hydroxyoctadecanoyl-[acyl-carrier protein] + Nicotinamide adenine dinucleotide phosphate | cytosol | 1.1.1.100 | 525341.3.peg.141 and 525341.3.peg.1444 | -
3HAD180: 3-hydroxyacyl-[acyl-carrier-protein] dehydratase (n-C18:0) | (R)-3-Hydroxyoctadecanoyl-[acyl-carrier protein] => Water + trans-octadec-2-enoyl-[acyl-carrier protein] | cytosol | 2.3.1.-, 4.2.1.-, 4.2.1.61 | 525341.3.peg.1441 or 525341.3.peg.1449 | -
EAR180x: enoyl-[acyl-carrier-protein] reductase (NADH) (n-C18:0) | proton + Nicotinamide adenine dinucleotide - reduced + trans-octadec-2-enoyl-[acyl-carrier protein] => Nicotinamide adenine dinucleotide + Octadecanoyl-ACP (n-C18:0ACP) | cytosol | 1.3.1.9 | 525341.3.peg.1437 | -
KAS_HP: 3-hydroxy-palmetoyl-ACP synthesis | 2 proton + Malonyl-[acyl-carrier protein] + Myristoyl-ACP (n-C14:0ACP) + Nicotinamide adenine dinucleotide phosphate - reduced => R-3-hydroxypalmitoyl-[acyl-carrier protein] + acyl carrier protein + carbon dioxide + Nicotinamide adenine dinucleotide phosphate | cytosol | - | - | -
3OAS3M4: 3-methylbutanoyl-ACPmalonyl-[acyl-carrier-protein] C-acyltransferase (decarboxylating) | 3-methylbutanoyl-ACP,isovaleryl-ACP + proton + Malonyl-[acyl-carrier protein] => 5-methyl-3-oxo-hexanoyl-ACP + acyl carrier protein + carbon dioxide | cytosol | - | 525341.3.peg.1443 and 525341.3.peg.1447 | -
3OAR5M6: 5-methyl-3-oxo-hexanoyl-ACPNADP+ oxidoreductase | 5-methyl-3-oxo-hexanoyl-ACP + proton + Nicotinamide adenine dinucleotide phosphate - reduced <=> 5-methyl-3-hydroxy-hexanoyl-ACP + Nicotinamide adenine dinucleotide phosphate | cytosol | - | 525341.3.peg.141 and 525341.3.peg.1444 | -
3HAD5M6: 5-methyl-3-hydroxy-hexanoyl-ACP hydro-lyase | 5-methyl-3-hydroxy-hexanoyl-ACP => 5-methyl-trans-hex-2-enoyl-ACP + Water | cytosol | - | 525341.3.peg.1441 or 525341.3.peg.1449 | -
EAR5M6x: 5-methyl-trans-hex-2-enoyl-ACPNAD+ oxidoreductase (A-specific) | 5-methyl-trans-hex-2-enoyl-ACP + proton + Nicotinamide adenine dinucleotide - reduced => 5-methyl-hexanoyl-ACP + Nicotinamide adenine dinucleotide | cytosol | - | 525341.3.peg.1437 | -
3OAS5M6: 5-methyl-hexanoyl-ACPmalonyl-[acyl-carrier-protein] C-acyltransferase (decarboxylating) | 5-methyl-hexanoyl-ACP + proton + Malonyl-[acyl-carrier protein] => 7-methyl-3-oxo-octanoyl-ACP + acyl carrier protein + carbon dioxide | cytosol | - | 525341.3.peg.1443 and 525341.3.peg.1447 | -
3OAR7M8: 7-methyl-3-oxo-octanoyl-ACPNADP+ oxidoreductase | 7-methyl-3-oxo-octanoyl-ACP + proton + Nicotinamide adenine dinucleotide phosphate - reduced <=> 7-methyl-3-hydroxy-octanoyl-ACP + Nicotinamide adenine dinucleotide phosphate | cytosol | - | 525341.3.peg.141 and 525341.3.peg.1444 | -
3HAD7M8: 7-methyl-3-hydroxy-octanoyl-ACP hydro-lyase | 7-methyl-3-hydroxy-octanoyl-ACP => 7-methyl-trans-oct-2-enoyl-ACP + Water | cytosol | - | 525341.3.peg.1441 or 525341.3.peg.1449 | -
EAR7M8x: 7-methyl-trans-oct-2-enoyl-ACPNAD+ oxidoreductase (A-specific) | 7-methyl-trans-oct-2-enoyl-ACP + proton + Nicotinamide adenine dinucleotide - reduced => 7-methyl-octanoyl-ACP + Nicotinamide adenine dinucleotide | cytosol | - | 525341.3.peg.1437 | -
3OAS7M8: 7-methyl-octanoyl-ACPmalonyl-[acyl-carrier-protein] C-acyltransferase (decarboxylating) | 7-methyl-octanoyl-ACP + proton + Malonyl-[acyl-carrier protein] => 9-methyl-3-oxo-decanoyl-ACP + acyl carrier protein + carbon dioxide | cytosol | - | 525341.3.peg.1443 and 525341.3.peg.1447 | -
3OAR9M10: 9-methyl-3-oxo-decanoyl-ACPNADP+ oxidoreductase | 9-methyl-3-oxo-decanoyl-ACP + proton + Nicotinamide adenine dinucleotide phosphate - reduced <=> 9-methyl-3-hydroxy-decanoyl-ACP + Nicotinamide adenine dinucleotide phosphate | cytosol | - | 525341.3.peg.141 and 525341.3.peg.1444 | -
3HAD9M10: 9-methyl-3-hydroxy-decanoyl-ACP hydro-lyase | 9-methyl-3-hydroxy-decanoyl-ACP => 9-methyl-trans-dec-2-enoyl-ACP + Water | cytosol | - | 525341.3.peg.1441 or 525341.3.peg.1449 | -
EAR9M10x: 9-methyl-trans-dec-2-enoyl-ACPNAD+ oxidoreductase (A-specific) | 9-methyl-trans-dec-2-enoyl-ACP + proton + Nicotinamide adenine dinucleotide - reduced => 9-methyl-decanoyl-ACP + Nicotinamide adenine dinucleotide | cytosol | - | 525341.3.peg.1437 | -
3OAS9M10: 9-methyl-decanoyl-ACPmalonyl-[acyl-carrier-protein] C-acyltransferase (decarboxylating) | 9-methyl-decanoyl-ACP + proton + Malonyl-[acyl-carrier protein] => 11-methyl-3-oxo-dodecanoyl-ACP + acyl carrier protein + carbon dioxide | cytosol | - | 525341.3.peg.1443 and 525341.3.peg.1447 | -
3OAR11M12: 11-methyl-3-oxo-dodecanoyl-ACPNADP+ oxidoreductase | 11-methyl-3-oxo-dodecanoyl-ACP + proton + Nicotinamide adenine dinucleotide phosphate - reduced <=> 11-methyl-3-hydroxy-dodecanoyl-ACP + Nicotinamide adenine dinucleotide phosphate | cytosol | - | 525341.3.peg.141 and 525341.3.peg.1444 | -
3HAD11M12: 11-methyl-3-hydroxy-dodecanoyl-ACP hydro-lyase | 11-methyl-3-hydroxy-dodecanoyl-ACP => 11-methyl-trans-dodec-2-enoyl-ACP + Water | cytosol | - | 525341.3.peg.1441 or 525341.3.peg.1449 | -
EAR11M12x: 11-methyl-trans-dodec-2-enoyl-ACPNAD+ oxidoreductase (A-specific) | 11-methyl-trans-dodec-2-enoyl-ACP + proton + Nicotinamide adenine dinucleotide - reduced => 11-methyl-dodecanoyl-ACP + Nicotinamide adenine dinucleotide | cytosol | - | 525341.3.peg.1437 | -
3OAS11M12: 11-methyl-dodecanoyl-ACPmalonyl-[acyl-carrier-protein] C-acyltransferase (decarboxylating) | 11-methyl-dodecanoyl-ACP + proton + Malonyl-[acyl-carrier protein] => 13-methyl-3-oxo-tetra-decanoyl-ACP + acyl carrier protein + carbon dioxide | cytosol | - | 525341.3.peg.1443 and 525341.3.peg.1447 | -
3OAR13M14: 13-methyl-3-oxo-tetra-decanoyl-ACPNADP+ oxidoreductase | 13-methyl-3-oxo-tetra-decanoyl-ACP + proton + Nicotinamide adenine dinucleotide phosphate - reduced <=> 13-methyl-3-hydroxy-tetra-decanoyl-ACP + Nicotinamide adenine dinucleotide phosphate | cytosol | - | 525341.3.peg.141 and 525341.3.peg.1444 | -
3HAD13M14: 13-methyl-3-hydroxy-tetra-decanoyl-ACP hydro-lyase | 13-methyl-3-hydroxy-tetra-decanoyl-ACP => 13-methyl-trans-tetra-dec-2-enoyl-ACP + Water | cytosol | - | 525341.3.peg.1441 or 525341.3.peg.1449 | -
EAR13M14x: 13-methyl-trans-tetra-dec-2-enoyl-ACPNAD+ oxidoreductase (A-specific) | 13-methyl-trans-tetra-dec-2-enoyl-ACP + proton + Nicotinamide adenine dinucleotide - reduced => 13-methyl-tetra-decanoyl-ACP + Nicotinamide adenine dinucleotide | cytosol | - | 525341.3.peg.1437 | -
3OAS13M14: 13-methyl-tetra-decanoyl-ACPmalonyl-[acyl-carrier-protein] C-acyltransferase (decarboxylating) | 13-methyl-tetra-decanoyl-ACP + proton + Malonyl-[acyl-carrier protein] => 15-methyl-3-oxo-hexa-decanoyl-ACP + acyl carrier protein + carbon dioxide | cytosol | - | 525341.3.peg.1443 and 525341.3.peg.1447 | -
3OAR15M16: 15-methyl-3-oxo-hexa-decanoyl-ACPNADP+ oxidoreductase | 15-methyl-3-oxo-hexa-decanoyl-ACP + proton + Nicotinamide adenine dinucleotide phosphate - reduced <=> 15-methyl-3-hydroxy-hexa-decanoyl-ACP + Nicotinamide adenine dinucleotide phosphate | cytosol | - | 525341.3.peg.141 and 525341.3.peg.1444 | -
3HAD15M16: 15-methyl-3-hydroxy-hexa-decanoyl-ACP hydro-lyase | 15-methyl-3-hydroxy-hexa-decanoyl-ACP => 15-methyl-trans-hexa-dec-2-enoyl-ACP + Water | cytosol | - | 525341.3.peg.1441 or 525341.3.peg.1449 | -
EAR15M16x: 15-methyl-trans-hexa-dec-2-enoyl-ACPNAD+ oxidoreductase (A-specific) | 15-methyl-trans-hexa-dec-2-enoyl-ACP + proton + Nicotinamide adenine dinucleotide - reduced => 15-methyl-hexa-decanoyl-ACP + Nicotinamide adenine dinucleotide | cytosol | - | 525341.3.peg.1437 | -
3OAS4M3O6: 4-methyl-3-oxo-hexanoyl-ACPmalonyl-[acyl-carrier-protein] C-acyltransferase (decarboxylating) | 2-methylbutanoyl-ACP,2-methylbutyryl-ACP + proton + Malonyl-[acyl-carrier protein] => 4-methyl-3-oxo-hexanoyl-ACP + acyl carrier protein + carbon dioxide | cytosol | - | 525341.3.peg.1443 and 525341.3.peg.1447 | -
3OAR4M6: 4-methyl-3-oxo-hexanoyl-ACPNADP+ oxidoreductase | 4-methyl-3-oxo-hexanoyl-ACP + proton + Nicotinamide adenine dinucleotide phosphate - reduced <=> 4-methyl-3-hydroxy-hexanoyl-ACP + Nicotinamide adenine dinucleotide phosphate | cytosol | - | 525341.3.peg.141 and 525341.3.peg.1444 | -
3HAD4M6: 4-methyl-3-hydroxy-hexanoyl-ACP hydro-lyase | 4-methyl-3-hydroxy-hexanoyl-ACP => 4-methyl-trans-hex-2-enoyl-ACP + Water | cytosol | - | 525341.3.peg.1441 or 525341.3.peg.1449 | -
EAR4M6x: 4-methyl-trans-hex-2-enoyl-ACPNAD+ oxidoreductase (A-specific) | 4-methyl-trans-hex-2-enoyl-ACP + proton + Nicotinamide adenine dinucleotide - reduced => 4-methyl-hexanoyl-ACP + Nicotinamide adenine dinucleotide | cytosol | - | 525341.3.peg.1437 | -
3OAS4M6: 4-methyl-hexanoyl-ACPmalonyl-[acyl-carrier-protein] C-acyltransferase (decarboxylating) | 4-methyl-hexanoyl-ACP + proton + Malonyl-[acyl-carrier protein] => 6-methyl-3-oxo-octanoyl-ACP + acyl carrier protein + carbon dioxide | cytosol | - | 525341.3.peg.1443 and 525341.3.peg.1447 | -
3OAR6M8: 6-methyl-3-oxo-octanoyl-ACPNADP+ oxidoreductase | 6-methyl-3-oxo-octanoyl-ACP + proton + Nicotinamide adenine dinucleotide phosphate - reduced <=> 6-methyl-3-hydroxy-octanoyl-ACP + Nicotinamide adenine dinucleotide phosphate | cytosol | - | 525341.3.peg.141 and 525341.3.peg.1444 | -
3HAD6M8: 6-methyl-3-hydroxy-octanoyl-ACP hydro-lyase | 6-methyl-3-hydroxy-octanoyl-ACP => 6-methyl-trans-oct-2-enoyl-ACP + Water | cytosol | - | 525341.3.peg.1441 or 525341.3.peg.1449 | -
EAR6M8x: 6-methyl-trans-oct-2-enoyl-ACPNAD+ oxidoreductase (A-specific) | 6-methyl-trans-oct-2-enoyl-ACP + proton + Nicotinamide adenine dinucleotide - reduced => 6-methyl-octanoyl-ACP + Nicotinamide adenine dinucleotide | cytosol | - | 525341.3.peg.1437 | -
3OAS6M8: 6-methyl-octanoyl-ACPmalonyl-[acyl-carrier-protein] C-acyltransferase (decarboxylating) | 6-methyl-octanoyl-ACP + proton + Malonyl-[acyl-carrier protein] => 8-methyl-3-oxo-decanoyl-ACP + acyl carrier protein + carbon dioxide | cytosol | - | 525341.3.peg.1443 and 525341.3.peg.1447 | -
3OAR8M10: 8-methyl-3-oxo-decanoyl-ACPNADP+ oxidoreductase | 8-methyl-3-oxo-decanoyl-ACP + proton + Nicotinamide adenine dinucleotide phosphate - reduced <=> 8-methyl-3-hydroxy-decanoyl-ACP + Nicotinamide adenine dinucleotide phosphate | cytosol | - | 525341.3.peg.141 and 525341.3.peg.1444 | -
3HAD8M10: 8-methyl-3-hydroxy-decanoyl-ACP hydro-lyase | 8-methyl-3-hydroxy-decanoyl-ACP => 8-methyl-trans-dec-2-enoyl-ACP + Water | cytosol | - | 525341.3.peg.1441 or 525341.3.peg.1449 | -
EAR8M10x: 8-methyl-trans-dec-2-enoyl-ACPNAD+ oxidoreductase (A-specific) | 8-methyl-trans-dec-2-enoyl-ACP + proton + Nicotinamide adenine dinucleotide - reduced => 8-methyl-decanoyl-ACP + Nicotinamide adenine dinucleotide | cytosol | - | 525341.3.peg.1437 | -
3OAS8M10: 8-methyl-decanoyl-ACPmalonyl-[acyl-carrier-protein] C-acyltransferase (decarboxylating) | 8-methyl-decanoyl-ACP + proton + Malonyl-[acyl-carrier protein] => 10-methyl-3-oxo-dodecanoyl-ACP + acyl carrier protein + carbon dioxide | cytosol | - | 525341.3.peg.1443 and 525341.3.peg.1447 | -
3OAR10M12: 10-methyl-3-oxo-dodecanoyl-ACPNADP+ oxidoreductase | 10-methyl-3-oxo-dodecanoyl-ACP + proton + Nicotinamide adenine dinucleotide phosphate - reduced <=> 10-methyl-3-hydroxy-dodecanoyl-ACP + Nicotinamide adenine dinucleotide phosphate | cytosol | - | 525341.3.peg.141 and 525341.3.peg.1444 | -
3HAD10M12: 10-methyl-3-hydroxy-dodecanoyl-ACP hydro-lyase | 10-methyl-3-hydroxy-dodecanoyl-ACP => 10-methyl-trans-dodec-2-enoyl-ACP + Water | cytosol | - | 525341.3.peg.1441 or 525341.3.peg.1449 | -
EAR10M12x: 10-methyl-trans-dodec-2-enoyl-ACPNAD+ oxidoreductase (A-specific) | 10-methyl-trans-dodec-2-enoyl-ACP + proton + Nicotinamide adenine dinucleotide - reduced => 10-methyl-dodecanoyl-ACP + Nicotinamide adenine dinucleotide | cytosol | - | 525341.3.peg.1437 | -
3OAS10M12: 10-methyl-dodecanoyl-ACPmalonyl-[acyl-carrier-protein] C-acyltransferase (decarboxylating) | 10-methyl-dodecanoyl-ACP + proton + Malonyl-[acyl-carrier protein] => 12-methyl-3-oxo-tetra-decanoyl-ACP + acyl carrier protein + carbon dioxide | cytosol | - | 525341.3.peg.1443 and 525341.3.peg.1447 | -
3OAR12M14: 12-methyl-3-oxo-tetra-decanoyl-ACPNADP+ oxidoreductase | 12-methyl-3-oxo-tetra-decanoyl-ACP + proton + Nicotinamide adenine dinucleotide phosphate - reduced <=> 12-methyl-3-hydroxy-tetra-decanoyl-ACP + Nicotinamide adenine dinucleotide phosphate | cytosol | - | 525341.3.peg.141 and 525341.3.peg.1444 | -
3HAD12M14: 12-methyl-3-hydroxy-tetra-decanoyl-ACP hydro-lyase | 12-methyl-3-hydroxy-tetra-decanoyl-ACP => 12-methyl-trans-tetra-dec-2-enoyl-ACP + Water | cytosol | - | 525341.3.peg.1441 or 525341.3.peg.1449 | -
EAR12M14x: 12-methyl-trans-tetra-dec-2-enoyl-ACPNAD+ oxidoreductase (A-specific) | 12-methyl-trans-tetra-dec-2-enoyl-ACP + proton + Nicotinamide adenine dinucleotide - reduced => 12-methyl-tetra-decanoyl-ACP + Nicotinamide adenine dinucleotide | cytosol | - | 525341.3.peg.1437 | -
3OAS12M14: 12-methyl-tetra-decanoyl-ACPmalonyl-[acyl-carrier-protein] C-acyltransferase (decarboxylating) | 12-methyl-tetra-decanoyl-ACP + proton + Malonyl-[acyl-carrier protein] => 14-methyl-3-oxo-hexa-decanoyl-ACP + acyl carrier protein + carbon dioxide | cytosol | - | 525341.3.peg.1443 and 525341.3.peg.1447 | -
3OAR14M16: 14-methyl-3-oxo-hexa-decanoyl-ACPNADP+ oxidoreductase | 14-methyl-3-oxo-hexa-decanoyl-ACP + proton + Nicotinamide adenine dinucleotide phosphate - reduced <=> 14-methyl-3-hydroxy-hexa-decanoyl-ACP + Nicotinamide adenine dinucleotide phosphate | cytosol | - | 525341.3.peg.141 and 525341.3.peg.1444 | -
3HAD14M16: 14-methyl-3-hydroxy-hexa-decanoyl-ACP hydro-lyase | 14-methyl-3-hydroxy-hexa-decanoyl-ACP => 14-methyl-trans-hexa-dec-2-enoyl-ACP + Water | cytosol | - | 525341.3.peg.1441 or 525341.3.peg.1449 | -
EAR14M16x: 14-methyl-trans-hexa-dec-2-enoyl-ACPNAD+ oxidoreductase (A-specific) | 14-methyl-trans-hexa-dec-2-enoyl-ACP + proton + Nicotinamide adenine dinucleotide - reduced => 14-methyl-hexa-decanoyl-ACP + Nicotinamide adenine dinucleotide | cytosol | - | 525341.3.peg.1437 | -
HACD1: 3-hydroxyacyl-CoA dehydrogenase (acetoacetyl-CoA) | Acetoacetyl-CoA + proton + Nicotinamide adenine dinucleotide - reduced <=> (S)-3-hydroxybutanoyl-CoA(4-) + Nicotinamide adenine dinucleotide | cytosol | 1.1.1.35 | 525341.3.peg.303 | -
HACD2: 3-hydroxyacyl-CoA dehydrogenase (3-oxohexanoyl-CoA) | 3-Oxohexanoyl-CoA + proton + Nicotinamide adenine dinucleotide - reduced <=> (S)-3-Hydroxyhexanoyl-CoA + Nicotinamide adenine dinucleotide | cytosol | 1.1.1.211, 1.1.1.35 | 525341.3.peg.303 | -
HACD3: 3-hydroxyacyl-CoA dehydrogenase (3-oxooctanoyl-CoA) | 3-Oxooctanoyl-CoA + proton + Nicotinamide adenine dinucleotide - reduced <=> (S)-3-Hydroxyoctanoyl-CoA + Nicotinamide adenine dinucleotide | cytosol | 1.1.1.211, 1.1.1.35 | 525341.3.peg.303 | -
HACD4: 3-hydroxyacyl-CoA dehydrogenase (3-oxodecanoyl-CoA) | 3-Oxodecanoyl-CoA + proton + Nicotinamide adenine dinucleotide - reduced <=> (S)-3-Hydroxydecanoyl-CoA + Nicotinamide adenine dinucleotide | cytosol | 1.1.1.211, 1.1.1.35 | 525341.3.peg.303 | -
HACD5: 3-hydroxyacyl-CoA dehydrogenase (3-oxododecanoyl-CoA) | 3-Oxododecanoyl-CoA + proton + Nicotinamide adenine dinucleotide - reduced <=> (S)-3-Hydroxydodecanoyl-CoA + Nicotinamide adenine dinucleotide | cytosol | 1.1.1.211, 1.1.1.35 | 525341.3.peg.303 | -
HACD6: 3-hydroxyacyl-CoA dehydrogenase (3-oxotetradecanoyl-CoA) | 3-Oxotetradecanoyl-CoA + proton + Nicotinamide adenine dinucleotide - reduced <=> (S)-3-Hydroxytetradecanoyl-CoA + Nicotinamide adenine dinucleotide | cytosol | 1.1.1.211, 1.1.1.35 | 525341.3.peg.303 | -
HACD7: 3-hydroxyacyl-CoA dehydrogenase (3-oxohexadecanoyl-CoA) | 3-oxopalmitoyl-CoA(4-) + proton + Nicotinamide adenine dinucleotide - reduced <=> (S)-3-Hydroxyhexadecanoyl-CoA + Nicotinamide adenine dinucleotide | cytosol | 1.1.1.211, 1.1.1.35 | 525341.3.peg.303 | -
HACD9: 3-hydroxyacyl-CoA dehydrogenase (2-Methylacetoacetyl-CoA) | (2S,3S)-3-hydroxy-2-methylbutanoyl-CoA(4-) + Nicotinamide adenine dinucleotide <=> 2-methylacetoacetyl-CoA(4-) + proton + Nicotinamide adenine dinucleotide - reduced | cytosol | 1.1.1.178, 1.1.1.35 | 525341.3.peg.303 | -
HADPCOADH3: 3-hydroxyadipyl-CoA dehydrogenase (NADH) | (3S)-3-Hydroxyadipyl-CoA + Nicotinamide adenine dinucleotide => proton + Nicotinamide adenine dinucleotide - reduced + 3-Oxoadipyl-CoA | cytosol | 1.1.1.157, 1.1.1.35 | 525341.3.peg.303 | -
KAS14: beta-ketoacyl-ACP synthase | Acetyl-ACP + proton + Malonyl-[acyl-carrier protein] => acyl carrier protein + Acetoacetyl-ACP + carbon dioxide | cytosol | 2.3.1.-, 2.3.1.179, 2.3.1.180 | 525341.3.peg.1443 and 525341.3.peg.1447 | -
3OAR40: 3-oxoacyl-[acyl-carrier-protein] reductase (n-C4:0) | Acetoacetyl-ACP + proton + Nicotinamide adenine dinucleotide phosphate - reduced <=> (3R)-3-Hydroxyacyl-[acyl-carrier protein] + Nicotinamide adenine dinucleotide phosphate | cytosol | 1.1.1.100 | 525341.3.peg.141 and 525341.3.peg.1444 | -
3HAD40: 3-hydroxyacyl-[acyl-carrier-protein] dehydratase (n-C4:0) | (3R)-3-Hydroxyacyl-[acyl-carrier protein] => But-2-enoyl-[acyl-carrier protein] + Water | cytosol | 4.2.1.58 | 525341.3.peg.1441 or 525341.3.peg.1449 | -
EAR40x: enoyl-[acyl-carrier-protein] reductase (NADH) (n-C4:0) | But-2-enoyl-[acyl-carrier protein] + proton + Nicotinamide adenine dinucleotide - reduced => Butyryl-ACP (n-C4:0ACP) + Nicotinamide adenine dinucleotide | cytosol | 2.3.1.- | 525341.3.peg.1437 | -
3OAS60: 3-oxoacyl-[acyl-carrier-protein] synthase (n-C6:0) | Butyryl-ACP (n-C4:0ACP) + proton + Malonyl-[acyl-carrier protein] => 3-Oxohexanoyl-[acyl-carrier protein] + acyl carrier protein + carbon dioxide | cytosol | 2.3.1.86 | 525341.3.peg.1443 and 525341.3.peg.1447 | -
3OAR60: 3-oxoacyl-[acyl-carrier-protein] reductase (n-C6:0) | 3-Oxohexanoyl-[acyl-carrier protein] + proton + Nicotinamide adenine dinucleotide phosphate - reduced <=> (R)-3-Hydroxyhexanoyl-[acyl-carrier protein] + Nicotinamide adenine dinucleotide phosphate | cytosol | 1.1.1.100, 2.3.1.-, 2.3.1.85 | 525341.3.peg.141 and 525341.3.peg.1444 | -
3HAD60: 3-hydroxyacyl-[acyl-carrier-protein] dehydratase (n-C6:0) | (R)-3-Hydroxyhexanoyl-[acyl-carrier protein] => Water + trans-Hex-2-enoyl-[acyl-carrier protein] | cytosol | 2.3.1.-, 2.3.1.85, 2.3.1.86 | 525341.3.peg.1441 or 525341.3.peg.1449 | -
EAR60x: enoyl-[acyl-carrier-protein] reductase (NADH) (n-C6:0) | proton + Nicotinamide adenine dinucleotide - reduced + trans-Hex-2-enoyl-[acyl-carrier protein] => Hexanoyl-ACP (n-C6:0ACP) + Nicotinamide adenine dinucleotide | cytosol | 2.3.1.- | 525341.3.peg.1437 | -
3OAS80: 3-oxoacyl-[acyl-carrier-protein] synthase (n-C8:0) | proton + Hexanoyl-ACP (n-C6:0ACP) + Malonyl-[acyl-carrier protein] => 3-Oxooctanoyl-[acyl-carrier protein] + acyl carrier protein + carbon dioxide | cytosol | 2.3.1.86 | 525341.3.peg.1443 and 525341.3.peg.1447 | -
3OAR80: 3-oxoacyl-[acyl-carrier-protein] reductase (n-C8:0) | 3-Oxooctanoyl-[acyl-carrier protein] + proton + Nicotinamide adenine dinucleotide phosphate - reduced <=> (R)-3-Hydroxyoctanoyl-[acyl-carrier protein] + Nicotinamide adenine dinucleotide phosphate | cytosol | 1.1.1.100, 2.3.1.-, 2.3.1.85 | 525341.3.peg.141 and 525341.3.peg.1444 | -
3HAD80: 3-hydroxyacyl-[acyl-carrier-protein] dehydratase (n-C8:0) | (R)-3-Hydroxyoctanoyl-[acyl-carrier protein] => Water + trans-Oct-2-enoyl-[acyl-carrier protein] | cytosol | 2.3.1.-, 2.3.1.85, 2.3.1.86 | 525341.3.peg.1441 or 525341.3.peg.1449 | -
EAR80x: enoyl-[acyl-carrier-protein] reductase (NADH) (n-C8:0) | proton + Nicotinamide adenine dinucleotide - reduced + trans-Oct-2-enoyl-[acyl-carrier protein] => Nicotinamide adenine dinucleotide + Octanoyl-ACP (n-C8:0ACP) | cytosol | 2.3.1.- | 525341.3.peg.1437 | -
3OAS100: 3-oxoacyl-[acyl-carrier-protein] synthase (n-C10:0) | proton + Malonyl-[acyl-carrier protein] + Octanoyl-ACP (n-C8:0ACP) => 3-Oxodecanoyl-[acyl-carrier protein] + acyl carrier protein + carbon dioxide | cytosol | 2.3.1.86 | 525341.3.peg.1443 and 525341.3.peg.1447 | -
3OAR100: 3-oxoacyl-[acyl-carrier-protein] reductase (n-C10:0) | 3-Oxodecanoyl-[acyl-carrier protein] + proton + Nicotinamide adenine dinucleotide phosphate - reduced <=> (R)-3-Hydroxydecanoyl-[acyl-carrier protein] + Nicotinamide adenine dinucleotide phosphate | cytosol | 1.1.1.100, 2.3.1.-, 2.3.1.85 | 525341.3.peg.141 and 525341.3.peg.1444 | -
3HAD100: 3-hydroxyacyl-[acyl-carrier-protein] dehydratase (n-C10:0) | (R)-3-Hydroxydecanoyl-[acyl-carrier protein] => Water + trans-Dec-2-enoyl-[acyl-carrier protein] | cytosol | 2.3.1.-, 2.3.1.85, 2.3.1.86 | 525341.3.peg.1441 or 525341.3.peg.1449 | -
EAR100x: enoyl-[acyl-carrier-protein] reductase (NADH) (n-C10:0) | proton + Nicotinamide adenine dinucleotide - reduced + trans-Dec-2-enoyl-[acyl-carrier protein] => Decanoyl-ACP (n-C10:0ACP) + Nicotinamide adenine dinucleotide | cytosol | 2.3.1.- | 525341.3.peg.1437 | -
3OAS120: 3-oxoacyl-[acyl-carrier-protein] synthase (n-C12:0) | Decanoyl-ACP (n-C10:0ACP) + proton + Malonyl-[acyl-carrier protein] => 3-Oxododecanoyl-[acyl-carrier protein] + acyl carrier protein + carbon dioxide | cytosol | 2.3.1.86 | 525341.3.peg.1443 and 525341.3.peg.1447 | -
3OAR120: 3-oxoacyl-[acyl-carrier-protein] reductase (n-C12:0) | 3-Oxododecanoyl-[acyl-carrier protein] + proton + Nicotinamide adenine dinucleotide phosphate - reduced <=> (R)-3-Hydroxydodecanoyl-[acyl-carrier protein] + Nicotinamide adenine dinucleotide phosphate | cytosol | 1.1.1.100, 2.3.1.-, 2.3.1.85 | 525341.3.peg.141 and 525341.3.peg.1444 | -
3HAD120: 3-hydroxyacyl-[acyl-carrier-protein] dehydratase (n-C12:0) | (R)-3-Hydroxydodecanoyl-[acyl-carrier protein] => Water + trans-Dodec-2-enoyl-[acyl-carrier protein] | cytosol | 2.3.1.-, 2.3.1.85, 2.3.1.86 | 525341.3.peg.1441 or 525341.3.peg.1449 | -
EAR120x: enoyl-[acyl-carrier-protein] reductase (NADH) (n-C12:0) | proton + Nicotinamide adenine dinucleotide - reduced + trans-Dodec-2-enoyl-[acyl-carrier protein] => Dodecanoyl-ACP (n-C12:0ACP) + Nicotinamide adenine dinucleotide | cytosol | 2.3.1.- | 525341.3.peg.1437 | -